KBase model GCF_000196695.1: Ubiquinone and other terpenoid-quinone biosynthesis
Organism: Rhodococcus equi 103S
15 reactions and 14 genes.
The model file names no subsystems; reactions are grouped by the subsystem or pathway that their identifiers have in BiGG, VMH, KEGG or MetaCyc, so a group may be only a fragment of its pathway.

1. L-Tyrosine:2-oxoglutarate aminotransferase, EC 2.6.1.1, 2.6.1.5, 2.6.1.57
   2-Oxoglutarate + L-Tyrosine ⇌ L-Glutamate + p-hydroxyphenylpyruvate  (cytosol)
   Genes: (REQ_RS19870 and REQ_RS19365 and REQ_RS22730 and REQ_RS16740) or (REQ_RS01295 and REQ_RS20540 and REQ_RS13120)

2. 4-Hydroxyphenylpyruvate:oxygen oxidoreductase (hydroxylating,decarboxylating), EC 1.13.11.27
   O2 + p-hydroxyphenylpyruvate ⇌ CO2 + Homogentisate  (cytosol)
   Genes: REQ_RS21865

3. Chorismate hydroxymutase, EC 5.4.4.2, 5.4.99.6
   Chorismate ⇌ Isochorismate  (cytosol)
   Genes: REQ_RS03980 or REQ_RS20120

4. 2-succinyl-5-enolpyruvyl-6-hydroxy-3-cyclohexene-1-carboxylate synthase, EC 2.2.1.9
   2-Oxoglutarate + H+ + Isochorismate → CO2 + 2-Succinyl-5-enolpyruvyl-6-hydroxy-3-cyclohexene-1-carboxylate  (cytosol)
   Genes: REQ_RS18160

5. 2-succinyl-6-hydroxy-2,4-cyclohexadiene-1-carboxylate synthase, EC 4.2.99.20
   2-Succinyl-5-enolpyruvyl-6-hydroxy-3-cyclohexene-1-carboxylate → Pyruvate + SHCHC  (cytosol)

6. (1R,6R)-6-hydroxy-2-succinylcyclohexa-2,4-diene-1-carboxylate hydrolyase (2-succinylbenzoate-forming), EC 4.2.1.113
   SHCHC → H2O + Succinylbenzoate  (cytosol)
   Genes: REQ_RS18180

7. O-Succinylbenzoate:CoA ligase (AMP-forming), EC 6.2.1.26
   ATP + CoA + Succinylbenzoate → PPi + AMP + H+ + Succinylbenzoyl-CoA  (cytosol)
   Genes: REQ_RS18265

8. O-Succinylbenzoyl-CoA 1,4-dihydroxy-2-naphthoate-lyase, EC 4.1.3.36
   Succinylbenzoyl-CoA → CoA + 1-4-Dihydroxy-2-naphthoate  (cytosol)
   Genes: REQ_RS18190

9. 4-(2-carboxyphenyl)-4-oxobutanoyl-CoA dehydratase (cyclizing), EC 4.1.3.36
   H+ + Succinylbenzoyl-CoA → H2O + 1,4-Dihydroxy-2-naphthoyl-CoA  (cytosol)
   Genes: REQ_RS18190

10. S-adenosyl-L-methionine:3-(all-trans-octaprenyl)benzene-1,2-diol 2-O-methyltransferase, EC 2.1.1.222
   S-Adenosyl-L-methionine + 2-Octaprenyl-6-hydroxyphenol → S-Adenosyl-homocysteine + H+ + 2-Octaprenyl-6-methoxyphenol  (cytosol)

11. rxn03397_c0, EC 2.1.1.201
   S-Adenosyl-L-methionine + 2-Octaprenyl-6-methoxy-1,4-benzoquinone → S-Adenosyl-homocysteine + H+ + 2-Octaprenyl-3-methyl-6-methoxy-1,4-benzoquinone  (cytosol)

12. 2-Octaprenyl-3-methyl-6-methoxy-1,4-benzoquinone ,NADPH2:oxygen oxidoreductase, EC 1.14.13.-
   NADPH + O2 + H+ + 2-Octaprenyl-3-methyl-6-methoxy-1,4-benzoquinone → H2O + NADP + 2-Octaprenyl-3-methyl-5-hydroxy-6-methoxy-1,4-benzoquinone  (cytosol)

13. 3-demethylubiquinone-9 3-o-methyltransferase, EC 2.1.1.64
   S-Adenosyl-L-methionine + 2-Octaprenyl-3-methyl-5-hydroxy-6-methoxy-1,4-benzoquinone → S-Adenosyl-homocysteine + H+ + Ubiquinone-8  (cytosol)

14. all-trans-octaprenyl-diphosphate:4-hydroxybenzoate 3-octaprenyltransferase, EC 2.5.1.-, 2.5.1.39
   4-Hydroxybenzoate + Farnesylfarnesylgeraniol → PPi + H+ + 3-Octaprenyl-4-hydroxybenzoate  (cytosol)

15. 3-octaprenyl-4-hydroxybenzoate carboxy-lyase, EC 4.1.1.-
   H+ + 3-Octaprenyl-4-hydroxybenzoate → CO2 + 2-Octaprenylphenol  (cytosol)

Genes: REQ_RS18190, REQ_RS19870, REQ_RS19365, REQ_RS22730, REQ_RS16740, REQ_RS01295, REQ_RS20540, REQ_RS13120, REQ_RS21865, REQ_RS18160, REQ_RS18265, REQ_RS03980, REQ_RS20120, REQ_RS18180